SRR9220580.asm1 (Gibbons-Lab/2021_microbiome_course_data): Murein Recycling
Organism: an organism or community that the file does not name
38 reactions and 46 genes.
The model file names no subsystems; reactions are grouped by the subsystem or pathway that their identifiers have in BiGG, VMH, KEGG or MetaCyc, so a group may be only a fragment of its pathway.

1. D-alanine-D-alanine dipeptidase, EC 3.4.13.22
   D-Alanyl-D-alanine + H2O => 2 D-Alanine  (cytosol)
   Genes: k141_273_115 or k141_297_6

2. Murein D,D-endopeptidase (murein3px4p) (periplasm)
   H2O + Two disacharide linked murein units, tripeptide crosslinked tetrapeptide (A2pm->D-ala) (middle of chain) => Two linked disacharide tetrapeptide and tripeptide murein units (uncrosslinked, middle of chain)  (periplasm)
   Genes: k141_21_292 or k141_273_121 or k141_322_52 or k141_639_181 or k141_639_37 or k141_718_169 or k141_718_451

3. Murein lytic transglycosylase (murein4p3p) (periplasm)
   Two linked disacharide tetrapeptide and tripeptide murein units (uncrosslinked, middle of chain) => N-Acetyl-D-glucosamine(anhydrous)N-Acetylmuramyl-tripeptide + N-Acetyl-D-glucosamine(anhydrous)N-Acetylmuramyl-tetrapeptide  (periplasm)
   Genes: k141_21_70 or k141_273_329 or k141_360_196 or k141_555_126 or k141_555_9 or k141_720_24 or k141_720_99 or k141_74_30

4. N-Acetyl-D-glucosamine(anhydrous)N-Acetylmuramyl-tripeptide amidase (periplasm)
   N-Acetyl-D-glucosamine(anhydrous)N-Acetylmuramyl-tripeptide + H2O => L-alanine-D-glutamate-meso-2,6-diaminoheptanedioate + N-Acetyl-D-glucosamine(anhydrous)N-Acetylmuramic acid  (periplasm)
   Genes: k141_372_120 or k141_456_93 or k141_720_313 or k141_74_150

5. Tripeptide (LalaDgluMdap) transport via ABC system (periplasm)
   L-alanine-D-glutamate-meso-2,6-diaminoheptanedioate [periplasm] + ATP [cytosol] + H2O [cytosol] => L-alanine-D-glutamate-meso-2,6-diaminoheptanedioate [cytosol] + ADP [cytosol] + H+ [cytosol] + Phosphate [cytosol]
   Genes: k141_639_39 or k141_639_40 or k141_639_41 or k141_639_42 or (k141_639_39 and k141_639_40 and k141_639_41 and k141_639_42) or (k141_26_118 and k141_26_26 and k141_26_27 and k141_26_28 and k141_26_29) or (k141_26_25 and k141_26_26 and k141_26_27 and k141_26_28 and k141_26_29)

6. L-alanyl-gamma-D-glutamyl-meso-diaminopimelate hydrolase
   L-alanine-D-glutamate-meso-2,6-diaminoheptanedioate + H2O => Meso-2,6-Diaminoheptanedioate + L-alanine-D-glutamate  (cytosol)
   Genes: k141_26_114

7. L-alanyl-gamma-glutamate epimerase, EC 5.1.1.20
   L-alanine-D-glutamate <=> L-alanine-L-glutamate  (cytosol)
   Genes: k141_26_113

8. L-alanyl-gamma-L-glutamate peptidase, EC 3.4.13.18
   L-alanine-L-glutamate + H2O => L-Alanine + L-Glutamate  (cytosol)
   Genes: k141_273_270 or k141_372_26 or k141_720_249

9. UDP-N-acetylmuramate:L-alanyl-gamma-D-glutamyl-meso-diaminopimelate ligase
   L-alanine-D-glutamate-meso-2,6-diaminoheptanedioate + ATP + UDP-N-acetylmuramate => ADP + H+ + Phosphate + UDP-N-acetylmuramoyl-L-alanyl-D-gamma-glutamyl-meso-2,6-diaminopimelate  (cytosol)
   Genes: k141_372_51

10. GlcNAc-anhMurNAc transport in via proton symport (periplasm)
   N-Acetyl-D-glucosamine(anhydrous)N-Acetylmuramic acid [periplasm] + H+ [periplasm] => N-Acetyl-D-glucosamine(anhydrous)N-Acetylmuramic acid [cytosol] + H+ [cytosol]
   Genes: k141_273_64

11. N-Acetyl-D-glucosamine(anhydrous)N-Acetylmuramyl beta -1,4-N-acetylglucosaminidase
   N-Acetyl-D-glucosamine(anhydrous)N-Acetylmuramic acid + H2O => N-Acetyl-D-glucosamine + 1,6-anhydrous-N-Acetylmuramate  (cytosol)
   Genes: k141_273_94 or k141_720_89

12. N-acetylglucosamine kinase, EC 2.7.1.59
   N-Acetyl-D-glucosamine + ATP => N-Acetyl-D-glucosamine 6-phosphate + ADP + H+  (cytosol)
   Genes: k141_720_77

13. 1,6-anhydrous-N-Acetylmuramate kinase
   1,6-anhydrous-N-Acetylmuramate + ATP + H2O => N-acetylmuramate 6-phosphate + ADP + H+  (cytosol)
   Genes: k141_322_67

14. GlcNAc-anhMurNAc tripeptide transport in via proton symport (periplasm)
   N-Acetyl-D-glucosamine(anhydrous)N-Acetylmuramyl-tripeptide [periplasm] + H+ [periplasm] => N-Acetyl-D-glucosamine(anhydrous)N-Acetylmuramyl-tripeptide [cytosol] + H+ [cytosol]
   Genes: k141_273_64

15. N-Acetyl-D-glucosamine(anhydrous)N-Acetylmuramyl-tripeptide amidase
   N-Acetyl-D-glucosamine(anhydrous)N-Acetylmuramyl-tripeptide + H2O => L-alanine-D-glutamate-meso-2,6-diaminoheptanedioate + N-Acetyl-D-glucosamine(anhydrous)N-Acetylmuramic acid  (cytosol)
   Genes: k141_360_83 or k141_456_93

16. N-Acetyl-D-glucosamine(anhydrous)N-Acetylmuramyl-tripeptide beta -1,4-N-acetylglucosaminidase
   N-Acetyl-D-glucosamine(anhydrous)N-Acetylmuramyl-tripeptide + H2O => N-Acetyl-D-glucosamine + 1,6-anhydrous-N-Acetylmuramyl-tripeptide  (cytosol)
   Genes: k141_273_94 or k141_720_89

17. Anhydrous-N-Acetylmuramyl-tripeptide amidase
   1,6-anhydrous-N-Acetylmuramyl-tripeptide + H2O => L-alanine-D-glutamate-meso-2,6-diaminoheptanedioate + 1,6-anhydrous-N-Acetylmuramate  (cytosol)
   Genes: k141_360_83 or k141_456_93

18. N-Acetyl-D-glucosamine(anhydrous)N-Acetylmuramyl-tetrapeptide amidase (periplasm)
   N-Acetyl-D-glucosamine(anhydrous)N-Acetylmuramyl-tetrapeptide + H2O => L-alanine-D-glutamate-meso-2,6-diaminoheptanedioate-D-alanine + N-Acetyl-D-glucosamine(anhydrous)N-Acetylmuramic acid  (periplasm)
   Genes: k141_372_120 or k141_456_93 or k141_720_313 or k141_74_150

19. Tetrapeptide L,D-carboxypeptidase (periplasm)
   L-alanine-D-glutamate-meso-2,6-diaminoheptanedioate-D-alanine + H2O => L-alanine-D-glutamate-meso-2,6-diaminoheptanedioate + D-Alanine  (periplasm)
   Genes: k141_639_37

20. Tetrapeptide (LalaDgluMdapDala) transport via ABC system (periplasm)
   L-alanine-D-glutamate-meso-2,6-diaminoheptanedioate-D-alanine [periplasm] + ATP [cytosol] + H2O [cytosol] => L-alanine-D-glutamate-meso-2,6-diaminoheptanedioate-D-alanine [cytosol] + ADP [cytosol] + H+ [cytosol] + Phosphate [cytosol]
   Genes: k141_639_39 or k141_639_40 or k141_639_41 or k141_639_42 or (k141_26_26 and k141_26_27 and k141_26_28 and k141_26_29) or (k141_639_39 and k141_639_40 and k141_639_41 and k141_639_42) or (k141_26_25 and k141_26_26 and k141_26_27 and k141_26_28 and k141_26_29)

21. Tetrapeptide L,D-carboxypeptidase
   L-alanine-D-glutamate-meso-2,6-diaminoheptanedioate-D-alanine + H2O => L-alanine-D-glutamate-meso-2,6-diaminoheptanedioate + D-Alanine  (cytosol)
   Genes: k141_720_25

22. UDP-N-acetylmuramate:L-alanyl-gamma-D-glutamyl-meso-diaminopimelate-D-alanine ligase
   L-alanine-D-glutamate-meso-2,6-diaminoheptanedioate-D-alanine + ATP + UDP-N-acetylmuramate => ADP + H+ + Phosphate + UDP-N-acetylmuramoyl-L-alanyl-D-gamma-glutamyl-meso-2,6-diaminopimelate-D-alanine  (cytosol)
   Genes: k141_372_51

23. UDP-N-acetylmuramoyl-L-alanyl-D-gamma-glutamyl-meso-2,6-diaminopimelate-D-alanine L,D-carboxypeptidase
   H2O + UDP-N-acetylmuramoyl-L-alanyl-D-gamma-glutamyl-meso-2,6-diaminopimelate-D-alanine => D-Alanine + UDP-N-acetylmuramoyl-L-alanyl-D-gamma-glutamyl-meso-2,6-diaminopimelate  (cytosol)
   Genes: k141_720_25

24. N-Acetyl-D-glucosamine(anhydrous)N-Acetylmuramyl-tetrapeptide L,D-carboxypeptidase (periplasmic)
   N-Acetyl-D-glucosamine(anhydrous)N-Acetylmuramyl-tetrapeptide + H2O => D-Alanine + N-Acetyl-D-glucosamine(anhydrous)N-Acetylmuramyl-tripeptide  (periplasm)
   Genes: k141_639_37

25. GlcNAc-anhMurNAc tetrapeptide transport in via proton symport (periplasm)
   N-Acetyl-D-glucosamine(anhydrous)N-Acetylmuramyl-tetrapeptide [periplasm] + H+ [periplasm] => N-Acetyl-D-glucosamine(anhydrous)N-Acetylmuramyl-tetrapeptide [cytosol] + H+ [cytosol]
   Genes: k141_273_64

26. N-Acetyl-D-glucosamine(anhydrous)N-Acetylmuramyl-tetrapeptide amidase
   N-Acetyl-D-glucosamine(anhydrous)N-Acetylmuramyl-tetrapeptide + H2O => L-alanine-D-glutamate-meso-2,6-diaminoheptanedioate-D-alanine + N-Acetyl-D-glucosamine(anhydrous)N-Acetylmuramic acid  (cytosol)
   Genes: k141_360_83 or k141_456_93

27. N-Acetyl-D-glucosamine(anhydrous)N-Acetylmuramyl-tetrapeptide L,D-carboxypeptidase
   N-Acetyl-D-glucosamine(anhydrous)N-Acetylmuramyl-tetrapeptide + H2O => D-Alanine + N-Acetyl-D-glucosamine(anhydrous)N-Acetylmuramyl-tripeptide  (cytosol)
   Genes: k141_720_25

28. N-Acetyl-D-glucosamine(anhydrous)N-Acetylmuramyl-tetrapeptide beta -1,4-N-acetylglucosaminidase
   N-Acetyl-D-glucosamine(anhydrous)N-Acetylmuramyl-tetrapeptide + H2O => N-Acetyl-D-glucosamine + 1,6-anhydrous-N-Acetylmuramyl-tetrapeptide  (cytosol)
   Genes: k141_273_94 or k141_720_89

29. Anhydrous-N-Acetylmuramyl-tetrapeptide amidase
   1,6-anhydrous-N-Acetylmuramyl-tetrapeptide + H2O => L-alanine-D-glutamate-meso-2,6-diaminoheptanedioate-D-alanine + 1,6-anhydrous-N-Acetylmuramate  (cytosol)
   Genes: k141_360_83 or k141_456_93

30. Anhydrous-N-Acetylmuramyl-tetrapeptide L,D-carboxypeptidase
   1,6-anhydrous-N-Acetylmuramyl-tetrapeptide + H2O => D-Alanine + 1,6-anhydrous-N-Acetylmuramyl-tripeptide  (cytosol)
   Genes: k141_720_25

31. Murein D,D-endopeptidase (murein5px4p) (periplasm)
   H2O + Two disacharide linked murein units, pentapeptide crosslinked tetrapeptide (A2pm->D-ala) (middle of chain) => Two linked disacharide pentapeptide and tetrapeptide murein units (uncrosslinked, middle of chain)  (periplasm)
   Genes: k141_21_292 or k141_273_121 or k141_322_52 or k141_639_181 or k141_639_37 or k141_718_169 or k141_718_451

32. Murein D,D-endopeptidase (murein4px4px4p) (periplasm)
   H2O + Three disacharide linked murein units (tetrapeptide crosslinked tetrapeptide (A2pm->D-ala) & tetrapeptide corsslinked tetrapeptide (A2pm->D-ala)) (middle of chain) => Three disacharide linked murein units (tetrapeptide crosslinked tetrapeptide (A2pm->D-ala), one uncrosslinked tetrapaptide) (middle of chain)  (periplasm)
   Genes: k141_21_292 or k141_273_121 or k141_322_52 or k141_639_181 or k141_639_37 or k141_718_169 or k141_718_451

33. Murein lytic transglycosylase (murein4px4p4p) (periplasm)
   Three disacharide linked murein units (tetrapeptide crosslinked tetrapeptide (A2pm->D-ala), one uncrosslinked tetrapaptide) (middle of chain) => N-Acetyl-D-glucosamine(anhydrous)N-Acetylmuramyl-tetrapeptide + Two disacharide linked murein units, tetrapeptide corsslinked tetrapeptide (A2pm->D-ala) (middle of chain)  (periplasm)
   Genes: k141_21_70 or k141_273_329 or k141_360_196 or k141_555_126 or k141_555_9 or k141_720_24 or k141_720_99 or k141_74_30

34. Murein D,D-endopeptidase (murein4px4p) (periplasm)
   H2O + Two disacharide linked murein units, tetrapeptide corsslinked tetrapeptide (A2pm->D-ala) (middle of chain) => Two linked disacharide tetrapeptide murein units (uncrosslinked, middle of chain)  (periplasm)
   Genes: k141_21_292 or k141_273_121 or k141_322_52 or k141_639_181 or k141_639_37 or k141_718_169 or k141_718_451

35. Murein lytic transglycosylase (murein4p4p) (periplasm)
   Two linked disacharide tetrapeptide murein units (uncrosslinked, middle of chain) => 2 N-Acetyl-D-glucosamine(anhydrous)N-Acetylmuramyl-tetrapeptide  (periplasm)
   Genes: k141_21_70 or k141_273_329 or k141_360_196 or k141_555_126 or k141_555_9 or k141_720_24 or k141_720_99 or k141_74_30

36. Murein L,D-endopeptidase (murein3px3p) (periplasm)
   H2O + Two disacharide linked murein units, tripeptide crosslinked tripeptide (A2pm->A2pm) (middle of chain) => Two linked disacharide tripeptide murein units (uncrosslinked, middle of chain)  (periplasm)
   Genes: k141_639_181 or k141_718_169 or k141_718_63 or k141_74_95

37. Murein lytic transglycosylase (murein3p3p) (periplasm)
   Two linked disacharide tripeptide murein units (uncrosslinked, middle of chain) => 2 N-Acetyl-D-glucosamine(anhydrous)N-Acetylmuramyl-tripeptide  (periplasm)
   Genes: k141_21_70 or k141_273_329 or k141_360_196 or k141_555_126 or k141_555_9 or k141_720_24 or k141_720_99 or k141_74_30

38. Murein L,D-endopeptidase (murein5px3p) (periplasm)
   H2O + Two disacharide linked murein units, pentapeptide corsslinked tripeptide (A2pm->A2pm) (middle of chain) => Two linked disacharide pentapeptide and tripeptide murein units (uncrosslinked, middle of chain)  (periplasm)
   Genes: k141_639_181 or k141_718_169 or k141_718_63 or k141_74_95

Genes: k141_639_39, k141_639_40, k141_639_41, k141_639_42, k141_26_118, k141_26_26, k141_26_27, k141_26_28, k141_26_29, k141_26_25, k141_720_25, k141_639_37, k141_720_77, k141_360_83, k141_456_93, k141_372_120, k141_720_313, k141_74_150, k141_273_94, k141_720_89, k141_273_64, k141_273_115, k141_297_6, k141_26_113, k141_322_67, k141_26_114, k141_273_270, k141_372_26, k141_720_249, k141_21_292, k141_273_121, k141_322_52, k141_639_181, k141_718_169, k141_718_451, k141_718_63, k141_74_95, k141_21_70, k141_273_329, k141_360_196, k141_555_126, k141_555_9, k141_720_24, k141_720_99, k141_74_30, k141_372_51